AGORA2 Enterococcus faecalis DS5, a genome-scale metabolic model of Enterococcus faecalis DS5: subsystems with one or two reactions

Chlorocyclohexane and chlorobenzene degradation
1. 2-chloro-2,5-dihydro-5-oxofuran-2-acetate lyase (decyclizing)
   2-Chloro-cis,cis-muconate + H+ <-> Hydrochloric Acid + trans-4-Carboxymethylenebut-2-en-4-olide  (cytosol)
   Genes: WP_002352589.1
2. (2R)-2-chloro-2,5-dihydro-5-oxofuran-2-acetate lyase (ring-opening)
   2-Chloro-2,5-dihydro-5-oxofuran-2-acetate <-> 3-Chloro-cis,cis-muconate + H+  (cytosol)
   Genes: WP_002352589.1

Cyanoamino acid metabolism
1. 3-cyano-L-alanine carboxy-lyase (3-aminopropiononitrile-forming)
   L-3-Cyanoalanine + 2 H+ <-> 3-Aminopropiononitrile + CO2  (cytosol)
   Genes: WP_002355939.1
2. (Z)-phenylacetaldehyde-oxime hydro-lyase
   (Z)-Phenylacetaldehyde oxime <-> Benzyl cyanide + H2O  (cytosol)
   Genes: EFEG_RS10835 or WP_002355728.1

Carbon fixation pathways in prokaryotes
1. 3-Hydroxypropionyl-CoA hydro-lyase
   3-hydroxypropanoyl-CoA(4-) <-> H2O + acryloyl-CoA(4-)  (cytosol)
   Genes: WP_002357164.1

Aminobenzoate degradation
1. 4-Nitrophenyl phosphate phosphohydrolase, EC 3.1.3.1, 3.1.3.2, 3.1.3.41
   4-nitrophenyl phosphate(2-) + H2O -> H+ + phosphate + 4-Hydroxynitrobenzene, p-Nitrophenol  (cytosol)
   Genes: WP_002365280.1 or EFEG_RS15665
2. Mandelonitrile benzaldehyde-lyase
   Benzaldehyde cyanohydrin <-> Benzaldehyde + hydrogen cyanide  (cytosol)
   Genes: WP_002331202.1

Methane metabolism
1. 6-phospho-3-hexuloisomerase, EC 5.3.1.27
   D-arabino-6-Phospho-hex-3-ulose <-> D-Fructose 6-phosphate  (cytosol)
   Genes: WP_002364888.1 or EFEG_RS12155

Tropane, piperidine and pyridine alkaloid biosynthesis
1. acetyl-CoA:pseudotropine O-acetyltransferase
   Acetyl-CoA + Pseudotropine <-> Acetylpseudotropine + CoA  (cytosol)
   Genes: EFEG_RS19800
2. acyl-CoA:pseudotropine O-acyltransferase
   Acyl coenzyme A + Pseudotropine <-> CoA + H+ + O-Acylpseudotropine  (cytosol)
   Genes: EFEG_RS19800

Atrazine degradation
1. biuret amidohydrolase
   Biuret + H2O <-> Allophanate + Ammonium  (cytosol)
   Genes: WP_002371656.1 or WP_002354981.1 or EFEG_RS16135 or EFEG_RS16380
2. Biuret amidohydrolase
   Biuret + H2O + H+ <-> CO2 + Ammonium + Urea  (cytosol)
   Genes: EFEG_RS16135 or EFEG_RS16380 or WP_002354981.1 or WP_002371656.1

C5-branched dibasic acid metabolism
1. (3S)-citryl-CoA oxaloacetate-lyase (acetyl-CoA-forming)
   (3S)-Citryl-CoA <-> Acetyl-CoA + H+ + Oxaloacetate  (cytosol)
   Genes: WP_002389176.1
2. methyloxaloacetate carboxy-lyase (2-oxobutanoate-forming)
   2-Oxobutanoate + CO2 <-> H+ + Methyloxaloacetate  (cytosol)
   Genes: EFEG_RS10595 or WP_002358822.1

Caffeine metabolism
1. Caffeate carboxy-lyase
   trans-caffeate + H+ <-> 3,4-Dihydroxystyrene + CO2  (cytosol)
   Genes: WP_002355939.1

Toluene degradation
1. 4-Carboxymethyl-4-methylbut-2-en-1,4-olide methylmutase
   4-Methylmuconolactone <-> 3-Methylmuconolactone  (cytosol)
   Genes: WP_002365766.1

Nicotine degradation
1. 2,3-Dimethylmalate pyruvate-lyase
   2,3-Dimethylmalate <-> Propionate + Pyruvate  (cytosol)
   Genes: WP_002361188.1

Vitamin C metabolism
1. 2, 3-Dioxo-L-Gulonate Decarboxylase (L-Lyxonate-Forming), EC 4.1.1.-
   (4R,5S)-4,5,6-trihydroxy-2,3-dioxohexanoate + H2O -> CO2 + L-lyxonate  (cytosol)
   Genes: WP_002355939.1
2. 2, 3-Dioxo-L-Gulonate Decarboxylase (L-Xylonate-Forming), EC 4.1.1.-
   (4R,5S)-4,5,6-trihydroxy-2,3-dioxohexanoate + H2O -> CO2 + L-xylonate  (cytosol)
   Genes: WP_002355939.1

Heparan sulfate degradation
1. B-galactosidase (Lactulose)
   H2O + Lactulose -> D-Fructose + D-Galactose  (cytosol)
   Genes: 565643.5.1136_15.peg

Bile acid metabolism
1. Glycodeoxycholate hydrolysis by bile salt hydrolase (EC 3.5.1.24)
   Glycodeoxycholic Acid + H2O -> deoxycholic acid + Glycine + H+  (extracellular space)
   Genes: WP_002357562.1 or WP_002365033.1 or WP_002366997.1 or WP_002364471.1 or WP_010826451.1 or WP_002364519.1 or EFEG_RS08315 or WP_002398986.1 or EFEG_RS09710
2. Taurodeoxycholate hydrolysis by bile salt hydrolase (EC 3.5.1.24)
   H2O + Taurodeoxycholic acid -> deoxycholic acid + Taurine  (extracellular space)
   Genes: WP_002364471.1 or WP_002366997.1 or WP_002365033.1 or WP_002357562.1 or WP_010826451.1 or WP_002364519.1 or EFEG_RS09710 or WP_002398986.1 or EFEG_RS08315

Geraniol degradation
1. geranyl-diphosphate diphosphate-lyase [(3R)-linalool-forming]
   Geranyl diphosphate + H2O <-> (3R)-Linalool + Diphosphate  (cytosol)
   Genes: EFEG_RS10425 or WP_002355823.1
2. geranial:NAD+ oxidoreductase
   H2O + NAD+ + trans-Citral <-> Geranic acid + 2 H+ + NADH  (cytosol)
   Genes: WP_002399334.1 or EFEG_RS17785

tRNA Charging
1. glutamyl-tRNA reductase, EC 1.2.1.70
   L-Glutamyl-tRNA(Glu) + H+ + NADPH -> L-Glutamate 1-semialdehyde + NADP+ + tRNA (Glu)  (cytosol)
2. Glutamyl-tRNA synthetase, EC 6.1.1.17
   ATP + L-glutamate + tRNA (Glu) -> AMP + L-Glutamyl-tRNA(Glu) + Diphosphate  (cytosol)
   Genes: EFEG_RS09270

Tetrahydrobiopterin metabolism
1. GTP Cyclohydrolase I, EC 3.5.4.16
   GTP + H2O -> 7,8-dihydroneopterin 3-triphosphate(4-) + Formate + H+  (cytosol)
   Genes: 565643.5.1769_1.peg

Xylene degradation
1. 2-Hydroxy-3-carboxy-6-oxo-7-methylocta-2,4-dienoate carboxy-lyase
   2-Hydroxy-3-carboxy-6-oxo-7-methylocta-2,4-dienoate + H+ <-> 2-Hydroxy-6-oxo-7-methylocta-2,4-dienoate + CO2  (cytosol)
   Genes: WP_002355939.1

Glycosphingolipid metabolism
1. Beta-Galactosidase, EC 3.2.1.23
   gibberellin A1(1-) + H2O -> GA2 + D-Galactose  (cytosol)
   Genes: WP_002365776.1 or EFEG_RS20470 or WP_002391238.1

Biosynthesis of siderophore group nonribosomal peptides
1. isochorismatase, EC 3.3.2.1
   H2O + Isochorismate -> 2,3-Dihydro-2,3-dihydroxybenzoate + Pyruvate  (cytosol)
   Genes: WP_002360970.1 or EFEG_RS16235

Lipopolysaccharide biosynthesis
1. 3-deoxy-manno-octulosonate cytidylyltransferase, EC 2.7.7.38
   CTP + 3-Deoxy-D-manno-2-octulosonate -> CMP-3-deoxy-D-manno-octulosonate + Diphosphate  (cytosol)
   Genes: EFEG_RS08210 or WP_002359680.1
2. dTDP-4-dehydrorhamnose reductase, reversible, EC 1.1.1.133
   dTDP-4-dehydro-6-deoxy-L-mannose(2-) + H+ + NADPH <-> dTDP-L-rhamnose + NADP+  (cytosol)
   Genes: EFEG_RS07330 or EFEG_RS07330

Histone phosphorylation
1. [Protein]-L-serine epimerase
   Protein serine <-> [Protein]-D-serine  (cytosol)
   Genes: WP_002388806.1 or EFEG_RS17505
2. ATP:protein-L-histidine N(pi)-phosphotransferase
   ATP + Protein histidine -> ADP + H+ + Protein N-pros-phosphohistidine  (cytosol)
   Genes: EFEG_RS20905 or WP_002357064.1

Limonene and pinene degradation
1. cis-2-Methyl-5-isopropylhexa-2,5-dienal dehydrogenase
   cis-2-Methyl-5-isopropylhexa-2,5-dienal + H2O + NAD+ <-> cis-2-Methyl-5-isopropylhexa-2,5-dienoic acid + 2 H+ + NADH  (cytosol)
   Genes: EFEG_RS17785 or WP_002399334.1
2. trans-2-Methyl-5-isopropylhexa-2,5-dienal dehydrogenase
   H2O + NAD+ + trans-2-Methyl-5-isopropylhexa-2,5-dienal <-> 2 H+ + NADH + trans-2-Methyl-5-isopropylhexa-2,5-dienoic acid  (cytosol)
   Genes: EFEG_RS17785 or WP_002399334.1

Primary amine metabolism
1. N-Methyl-2-oxoglutaramate methylamidohydrolase
   H2O + N-Methyl-2-oxoglutaramate <-> 2-Oxoglutarate + methylammonium  (cytosol)
   Genes: WP_002361263.1 or WP_002365352.1 or WP_002399129.1 or WP_002365864.1 or WP_002425005.1

Chloroalkane and chloroalkene degradation
1. 3-oxopropanoate synthase, EC 4.1.1.-
   Acetaldehyde + CO2 -> H+ + 3-oxopropanoate  (cytosol)
   Genes: WP_002355939.1

Unassigned
1. Oxaloacetate Decarboxylase, EC 1.1.1.38, 1.1.1.40, 4.1.1.-, 4.1.1.3
   H+ + Oxaloacetate -> CO2 + Pyruvate  (cytosol)
   Genes: EFEG_RS09555 or EFEG_RS09515 or EFEG_RS09520 or EFEG_RS09560 or (EFEG_RS10595 or WP_002358822.1)
2. ATP:(R)-Glycerate 3-Phosphotransferase Ec:2.7.1.31
   ATP + D-glycerate -> 3-Phospho-D-glycerate + ADP + H+  (cytosol)
   Genes: EFEG_RS13830 or WP_002356517.1

Oxidative phosphorylation
1. Inorganic Diphosphatase, EC 3.6.1.1
   H2O + Diphosphate -> H+ + 2 phosphate  (cytosol)
   Genes: EFEG_RS19560 or WP_002360265.1

Lipoate metabolism
1. RE1944, EC 2.3.1.65
   ATP + Lipoate <-> lipoyl-AMP(1-) + Diphosphate  (cytosol)
   Genes: EFEG_RS14280 or EFEG_RS11800

Taurine and hypotaurine metabolism
1. Hypotaurine:NAD+ Oxidoreductase
   H2O + Hypotaurine + NAD+ <-> H+ + NADH + Taurine  (cytosol)
   Genes: WP_002354732.1
2. L-arginine:taurine amidinotransferase
   L-arginine + Taurine <-> Ornithine + Taurocyamine  (cytosol)
   Genes: EFEG_RS09620

CoA catabolism
1. ATP:Pantothenate 4-Phosphotransferase, EC 2.7.1.33
   N-[(R)-pantothenoyl]-L-cysteinate + ATP <-> N-((R)-4-Phosphopantothenoyl)-L-cysteine + ADP + H+  (cytosol)
   Genes: EFEG_RS08885

Bile acid synthesis
1. Alcohol Dehydrogenase Bile Acid Biosynthesis
   NAD+ + 5beta-cholestane-3alpha,7alpha,26-triol <-> H+ + NADH + 3alpha,7alpha-dihydroxy-5beta-cholestan-26-al  (cytosol)
   Genes: WP_002365378.1 or WP_002357501.1 or EFEG_RS10610 or EFEG_RS19670